gapfilled_cpd02229_c0 (C-CoMP-STC/GEM-mit1002): Streptomycin biosynthesis
Organism: an organism or community that the file does not name
6 reactions and 7 genes.
The model file names no subsystems; reactions are grouped by the subsystem or pathway that their identifiers have in BiGG, VMH, KEGG or MetaCyc, so a group may be only a fragment of its pathway.

1. dTTP:alpha-D-glucose-1-phosphate thymidylyltransferase, EC 2.7.7.24
   Glucose-1-phosphate + TTP => PPi + dTDPglucose  (cytosol)
   Genes: 3444

2. dTDPglucose 4,6-hydro-lyase, EC 4.2.1.46
   dTDPglucose => H2O + dTDP-4-oxo-6-deoxy-D-glucose  (cytosol)
   Genes: 2737 or 3441

3. dTDP-4-dehydro-6-deoxy-D-glucose 3,5-epimerase, EC 5.1.3.13
   dTDP-4-oxo-6-deoxy-D-glucose <=> dTDP-4-oxo-L-rhamnose  (cytosol)
   Genes: 3443

4. dTDP-6-deoxy-L-mannose:NADP+ 4-oxidoreductase, EC 1.1.1.133
   NADP + dTDP-rhamnose <=> NADPH + H+ + dTDP-4-oxo-L-rhamnose  (cytosol)
   Genes: 3442

5. 1D-myo-Inositol 3-phosphate phosphohydrolase, EC 3.1.3.25
   H2O + Inositol 3-phosphate => Phosphate + L-Inositol  (cytosol)
   Genes: 2709

6. ATP:D-glucose 6-phosphotransferase, EC 2.7.1.1, 2.7.1.2
   ATP + D-Glucose => ADP + H+ + D-glucose-6-phosphate  (cytosol)
   Genes: 2321

Genes: 3443, 2737, 3441, 3444, 2709, 2321, 3442